One subsystem of output_orthofinder_from_sf301 (PaulineGHG/aucomana), a genome-scale metabolic model of an organism or community that the file does not name: 6 reactions and 11 genes.

- acetyl-CoA + H2O + oxaloacetate => citrate + CoA + H+ in the cytosol. citrate synthase, encoded by c0796.
- citrate <=> cis-aconitate + H2O in the cytosol. aconitate hydrase B, encoded by (c0147) or (c1745).
- cis-aconitate + H2O <=> D-threo-isocitrate in the cytosol. cis-aconitate hydratase, encoded by (c0147) or (c1745).
- D-threo-isocitrate + NADP+ <=> 2-oxoglutarate + CO2 + NADPH in the cytosol. isocitrate dehydrogenase, encoded by c1517.
- (S)-malate <=> H2O + fumarate in the cytosol. fumarase B, fumarate hydratase Class I, encoded by (c2004) or (c2003) or (c5127).
- a menaquinol + fumarate <=> a menaquinone + succinate in the cytosol. fumarate reductase, anaerobic, encoded by (c5240) or (c5242) or (c5241) or (c5239).

Genes: c0147, c1745, c0796, c2004, c2003, c5127, c1517, c5240, c5242, c5241, c5239

Subsystem: TCA cycle VI (Helicobacter)